Organism: Mus musculus
Category: Metabolite Pathway / Metabolic

## Summary
A triglyceride (TG, triacylglycerol, TAG, or triacylglyceride) is an ester derived from glycerol and three fatty acids. Triglycerides are the main constituents of body fat in humans and other animals, as well as vegetable fat. They are also present in the blood to enable the bidirectional transference of adipose fat and blood glucose from the liver, and are a major component of human skin oils. (Wikipedia) De novo biosynthesis of triglycerides is also known as the phosphatidic acid pathway, and it is mainly associated with the liver and adipose tissue. All membrane-localized enzymes are coloured dark green in the image. First, dihydroxyacetone phosphate (or glycerone phosphate) from glycolysis is used by the cytosolic enzyme glycerol-3-phosphate dehydrogenase [NAD(+)] to synthesize sn-glycerol 3-phosphate. Second, the mitochondrial outer membrane enzyme glycerol-3-phosphate acyltransferase esterifies an acyl-group to the sn-1 position of sn-glycerol 3-phosphate to form 1-acyl-sn-glycerol 3-phosphate (lysophosphatidic acid or LPA). The next three steps are localized to the endoplasmic reticulum membrane. The enzyme 1-acyl-sn-glycerol-3-phosphate acyltransferase converts LPA into phosphatidic acid (1,2-diacyl-sn-glycerol 3-phosphate) by esterifying an acyl-group to the sn-2 position of the glycerol backbone. Next, magnesium-dependent phosphatidate phosphatase catalyzes the conversion of phosphatidic acid into diacylglycerol. Last, the enzyme diacylglycerol O-acyltransferase synthesizes triacylglycerol from diacylglycerol and a fatty acyl-CoA.

## Reactions among these elements
1. Dihydroxyacetone phosphate + NADH => Glycerol 3-phosphate + NAD; enzyme: Glycerol-3-phosphate dehydrogenase [NAD(+)], cytoplasmic (Gpd1)
2. Isotetracosanoyl-CoA + Glycerol 3-phosphate => Coenzyme A + LysoPA(i-24:0/0:0); enzyme: Glycerol-3-phosphate acyltransferase (Gpam)
3. LysoPA(i-24:0/0:0) + Lauroyl-CoA => Coenzyme A + PA(i-24:0/12:0); enzyme: 1-Acyl-sn-glycerol-3-phosphate acyltransferase (Agpat2)
4. PA(i-24:0/12:0) + Water => DG(i-24:0/12:0/0:0) + Phosphate; enzyme: Phosphatidate phosphatase (Lpin1)
5. DG(i-24:0/12:0/0:0) + Decanoyl-CoA => TG(i-24:0/12:0/10:0) + Coenzyme A; enzyme: Diacylglycerol O-acyltransferase

## Proteins
Glycerol-3-phosphate dehydrogenase [NAD(+)], cytoplasmic (Gpd1, P13707)

## Metabolites
Coenzyme A; Decanoyl-CoA; DG(i-24:0/12:0/0:0); Dihydroxyacetone phosphate; Glycerol 3-phosphate; Hydrogen Ion; Isotetracosanoyl-CoA; Lauroyl-CoA; LysoPA(i-24:0/0:0); NAD; NADH; PA(i-24:0/12:0); Phosphate; TG(i-24:0/12:0/10:0); Water

## References
PMID 3027100, PMID 3755721, PMID 3015943, PMID 1721057, PMID 16682971, PMID 16141072, PMID 9299423, PMID 14656967, PMID 15367102, PMID 11792863, PMID 11138012, PMID 9789033

Pathway: De Novo Triacylglycerol Biosynthesis TG(i-24:0/12:0/10:0) (SMP0149457)